Lactobacillus sp. UMNPBX18 (Tjmoutinho/Lactobacillus): Anthocyanin biosynthesis
Organism: Lactobacillus sp. UMNPBX18
6 reactions and 1 gene.
The model file names no subsystems; reactions are grouped by the subsystem or pathway that their identifiers have in BiGG, VMH, KEGG or MetaCyc, so a group may be only a fragment of its pathway.

1. hydroxycinnamoyl-CoA:anthocyanidin 3,5-diglucoside 5-O-glucoside-6'''-O-hydroxycinnamoyltransferase, EC 2.3.1.153
   4-Coumaroyl-CoA + Pelargonin ⇌ CoA + Pelargonidin 3-O-beta-D-glucoside 5-O-(6-coumaroyl-beta-D-glucoside)  (cytosol)
   Genes: 2042029_._3_._peg_._2142

2. hydroxycinnamoyl-CoA:anthocyanidin 3,5-diglucoside 5-O-glucoside-6'''-O-hydroxycinnamoyltransferase, EC 2.3.1.153
   Caffeoyl-CoA + Cyanin ⇌ CoA + Cyanidin 3-glucoside 5-caffeoylglucoside  (cytosol)
   Genes: 2042029_._3_._peg_._2142

3. hydroxycinnamoyl-CoA:anthocyanidin 3,5-diglucoside 5-O-glucoside-6'''-O-hydroxycinnamoyltransferase, EC 2.3.1.153
   Caffeoyl-CoA + Delphin ⇌ CoA + Delphinidin 3-glucoside 5-caffoyl-glucoside  (cytosol)
   Genes: 2042029_._3_._peg_._2142

4. hydroxycinnamoyl-CoA:anthocyanidin 3,5-diglucoside 5-O-glucoside-6'''-O-hydroxycinnamoyltransferase, EC 2.3.1.153
   4-Coumaroyl-CoA + Delphin ⇌ CoA + Delphinidin 3-O-beta-D-glucoside 5-O-(6-coumaroyl-beta-D-glucoside)  (cytosol)
   Genes: 2042029_._3_._peg_._2142

5. hydroxycinnamoyl-CoA:anthocyanidin 3,5-diglucoside 5-O-glucoside-6'''-O-hydroxycinnamoyltransferase, EC 2.3.1.153
   Caffeoyl-CoA + Pelargonin ⇌ CoA + Pelargonidin 3-glucoside 5-caffeoylglucoside  (cytosol)
   Genes: 2042029_._3_._peg_._2142

6. hydroxycinnamoyl-CoA:anthocyanidin 3,5-diglucoside 5-O-glucoside-6'''-O-hydroxycinnamoyltransferase, EC 2.3.1.153
   4-Coumaroyl-CoA + Cyanin ⇌ CoA + Cyanidin 3-O-beta-D-glucoside 5-O-(6-coumaroyl-beta-D-glucoside)  (cytosol)
   Genes: 2042029_._3_._peg_._2142